iRno_heart (BonnieDougherty/Cardiotoxicity), a genome-scale metabolic model of an organism or community that the file does not name: subsystems with one or two reactions

Serotonin and melatonin biosynthesis
- 6-hydroxymelatonin + H+ <-> hydroxide + melatonin in the cytosol. RCR13935 (EC 1.14.14.1), encoded by 24296 or 24297 or 25426. PMID 12044950.

Vitamin D metabolism
- provitamin D3 -> vitamin D3 in the cytosol. RCR14725, no gene assigned.
- H+ + NADPH + O2 + vitamin D3 -> calcidiol + H2O + NADP+ in the cytosol. RCR14726 (EC 1.14.13.159), encoded by 361631. PMID 15465040, 7937829.